2702.185 (emmamglass/bacterialvaginosis_interactions): D-Glutamine and D-glutamate metabolism
Organism: Gardnerella vaginalis
3 reactions and 5 genes.
The model file names no subsystems; reactions are grouped by the subsystem or pathway that their identifiers have in BiGG, VMH, KEGG or MetaCyc, so a group may be only a fragment of its pathway.
The model names genes by KEGG entries, such as gvg:HMPREF0421_20475. These are probably homologs, not this organism's own genes.

- ATP + L-Alanine + UDP-MurNAc => ADP + Phosphate + H+ + UDP-N-acetylmuramoyl-L-alanine in the cytosol. UDP-N-acetylmuramate:L-alanine ligase (ADP-forming) (EC 6.3.2.8), encoded by gvg:HMPREF0421_20475 or ndk:I601_2734.
- UDP-N-acetylmuramoyl-L-alanine + D-Glutamate + ATP => UDP-N-acetylmuramoyl-L-alanyl-D-glutamate + ADP + Phosphate + H+ in the cytosol. UDP-N-acetylmuramoyl-L-alanine:D-glutamate ligase(ADP-forming) (EC 6.3.2.9), encoded by jli:EXU32_08840 or gvg:HMPREF0421_20472.
- L-Glutamate <=> D-Glutamate in the cytosol. Glutamate Racemase (EC 5.1.1.3), encoded by gvg:HMPREF0421_20490.